Glycolysis / Gluconeogenesis in Thioalkalivibrio paradoxus ARh 1
Subsystem of KBase model GCF_000227685.2, a genome-scale metabolic model of Thioalkalivibrio paradoxus ARh 1. It holds 20 reactions and 23 genes.
The model file names no subsystems; reactions are grouped by the subsystem or pathway that their identifiers have in BiGG, VMH, KEGG or MetaCyc, so a group may be only a fragment of its pathway.

1. D-Glyceraldehyde-3-phosphate:NAD+ oxidoreductase(phosphorylating) (rxn00781_c0), EC 1.2.1.12, 1.2.1.59
   NAD + Phosphate + Glyceraldehyde3-phosphate <-> NADH + H+ + 1,3-Bisphospho-D-glycerate  (cytosol)
   Genes: THITH_RS16255 and THITH_RS15475

2. ATP:3-phospho-D-glycerate 1-phosphotransferase (rxn01100_c0), EC 2.7.2.3
   ATP + 3-Phosphoglycerate <-> ADP + 1,3-Bisphospho-D-glycerate  (cytosol)
   Genes: THITH_RS15470

3. 3-Phospho-D-glyceroyl phosphate phosphohydrolase (rxn01103_c0), EC 3.6.1.7
   H2O + 1,3-Bisphospho-D-glycerate -> Phosphate + H+ + 3-Phosphoglycerate  (cytosol)
   Genes: THITH_RS02735

4. 2-Phospho-D-glycerate 2,3-phosphomutase (rxn01106_c0), EC 5.4.2.1, 5.4.2.11, 5.4.2.12
   2-Phospho-D-glycerate <-> 3-Phosphoglycerate  (cytosol)
   Genes: THITH_RS00150

5. GTP:oxaloacetate carboxy-lyase (adding GTP;phosphoenolpyruvate-forming) (rxn00305_c0), EC 4.1.1.32
   Oxaloacetate + GTP -> CO2 + GDP + Phosphoenolpyruvate  (cytosol)
   Genes: THITH_RS00605

6. ATP:pyruvate 2-O-phosphotransferase (rxn00148_c0), EC 2.7.1.40
   ATP + Pyruvate <-> ADP + Phosphoenolpyruvate + H+  (cytosol)
   Genes: THITH_RS15465

7. 2-phospho-D-glycerate hydro-lyase (phosphoenolpyruvate-forming) (rxn00459_c0), EC 4.2.1.11
   2-Phospho-D-glycerate <-> H2O + Phosphoenolpyruvate  (cytosol)
   Genes: THITH_RS06850

8. (S)-Lactate:NAD+ oxidoreductase (rxn00499_c0), EC 1.1.1.27
   NAD + L-Lactate <-> NADH + Pyruvate + H+  (cytosol)
   Genes: THITH_RS05920

9. pyruvate:thiamin diphosphate acetaldehydetransferase (decarboxylating) (rxn00011_c0), EC 1.2.4.1, 2.2.1.6, 4.1.1.1
   Pyruvate + TPP + H+ -> CO2 + 2-Hydroxyethyl-ThPP  (cytosol)
   Genes: (THITH_RS03515 and THITH_RS03520) or THITH_RS14295

10. 2-(alpha-Hydroxyethyl)thiamine diphosphate:lipoamide (rxn02342_c0), EC 1.2.4.1
   Lipoamide + 2-Hydroxyethyl-ThPP <-> TPP + S-Acetyldihydrolipoamide  (cytosol)
   Genes: THITH_RS14295

11. acetyl-CoA:enzyme N6-(dihydrolipoyl)lysine S-acetyltransferase (rxn01871_c0), EC 2.3.1.12
   Acetyl-CoA + Dihydrolipoamide <-> CoA + S-Acetyldihydrolipoamide  (cytosol)
   Genes: THITH_RS14290

12. D-glyceraldehyde-3-phosphate aldose-ketose-isomerase (rxn00747_c0), EC 5.3.1.1
   Glyceraldehyde3-phosphate <-> Glycerone-phosphate  (cytosol)
   Genes: THITH_RS12590

13. glycogen synthase (ADPGlc) (rxn08615_c0), EC 2.4.1.21
   ADPglucose + glycogen(n-1) <-> ADP + Glycogen  (cytosol)
   Genes: THITH_RS13180

14. ATP:beta-D-glucose 6-phosphotransferase (rxn01169_c0), EC 2.7.1.1, 2.7.1.2
   ATP + beta-D-Glucose <-> ADP + H+ + beta-D-Glucose 6-phosphate  (cytosol)
   Genes: THITH_RS06060

15. beta-D-Glucose 6-phosphate ketol-isomerase (rxn02380_c0), EC 5.3.1.9
   beta-D-Glucose 6-phosphate <-> D-fructose-6-phosphate  (cytosol)
   Genes: THITH_RS13175

16. alpha-D-Glucose 6-phosphate ketol-isomerase (rxn01977_c0), EC 5.1.3.15, 5.3.1.9
   D-glucose-6-phosphate <-> beta-D-Glucose 6-phosphate  (cytosol)
   Genes: THITH_RS13175

17. Ethanol:NAD+ oxidoreductase (rxn00543_c0), EC 1.1.1.1, 1.1.1.71
   NAD + Ethanol <-> NADH + H+ + Acetaldehyde  (cytosol)
   Genes: THITH_RS15195 and THITH_RS05295

18. Acetaldehyde:NAD+ oxidoreductase (rxn00506_c0), EC 1.2.1.3, 1.2.1.5
   H2O + NAD + Acetaldehyde -> NADH + Acetate + 2 H+  (cytosol)
   Genes: THITH_RS17095

19. Acetate:CoA ligase (AMP-forming) (rxn00175_c0), EC 6.2.1.1
   ATP + CoA + Acetate <-> PPi + AMP + Acetyl-CoA + H+  (cytosol)
   Genes: THITH_RS17140 and THITH_RS12445

20. alpha-D-Glucose 1-phosphate 1,6-phosphomutase (rxn00704_c0), EC 5.4.2.2, 5.4.2.5
   Glucose-1-phosphate <-> D-glucose-6-phosphate  (cytosol)
   Genes: THITH_RS09120